Carbon fixation in an organism or community that the file does not name
Subsystem of iPiccel954_patched (pnnl/p_celeri_GEM), a genome-scale metabolic model of an organism or community that the file does not name. It holds 13 reactions and 29 genes.

- 2-Oxoglutarate + L-Alanine -> L-Glutamate + Pyruvate in the cytosol. alanine_aminotransferase (EC 2.6.1.2), encoded by GENE4068834 or GENE4062917 or GENE4062917 or GENE4068834.
- Dihydroxyacetone phosphate + D-Erythrose 4-phosphate -> Sedoheptulose 1,7-bisphosphate in the chloroplast. Sedoheptulose 1,7-bisphosphate D-glyceraldehyde-3-phosphate-lyase (EC 4.1.2.13), encoded by GENE4066500 or GENE4068431 or GENE4067854 or GENE4062223 or GENE4066500 or GENE4068431 or GENE4067854 or GENE4062223 or GENE4068431 or GENE4062223 or GENE4067854 or GENE4066500.
- H2O + Sedoheptulose 1,7-bisphosphate -> Phosphate + Sedoheptulose 7-phosphate in the chloroplast. sedoheptulose-bisphosphatase (EC 3.1.3.11, 3.1.3.37), encoded by GENE4066095 or GENE4066424 or GENE4066543.
- Bicarbonate -> CO2 + H2O in the chloroplast. carbonate dehydratase (HCO3 equilibration reaction), irreversible, chloroplast (EC 4.2.1.1), encoded by GENE4070916 or GENE4067678 or NF.
- Bicarbonate -> CO2 + H2O in the cytosol. carbonic_anhydrase (EC 4.2.1.1), encoded by GENE4066652 or NF or NF or GENE4066652.
- CO2 + H2O -> Bicarbonate in the mitochondrion. carbonate dehydratase (HCO3 equilibration reaction), irreversible, mitochondrial (EC 4.2.1.1), encoded by GENE4064444 or GENE4068284 or GENE4067989 or GENE4068284 or GENE4064444 or GENE4067989 or NF or NF.
- L-Malate + NAD+ -> CO2 + NADH + Pyruvate in the mitochondrion. malate dehydrogenase (decarboxylating) (EC 1.1.1.38, 1.1.1.39), encoded by GENE4066588 or GENE4065957 or GENE4068717.
- CO2 + H2O + Phosphoenolpyruvate -> Oxaloacetate + Phosphate in the cytosol. phosphoenolpyruvate_carboxylase (EC 4.1.1.31), encoded by GENE4062117 or GENE4062117 or GENE4062117.
- ATP + H+ + D-Ribulose 5-phosphate -> ADP + D-Ribulose 1,5-bisphosphate in the chloroplast. phosphoribulokinase (EC 2.7.1.19), encoded by GENE4064354.
- CO2 + H2O + D-Ribulose 1,5-bisphosphate -> 2 3-Phospho-D-glycerate + H+ in the chloroplast. ribulose-bisphosphate_carboxylase (EC 4.1.1.39), encoded by NF and (GENE4062853 or GENE4065124 or GENE4066496 or GENE4062853 or GENE4065124 or GENE4066496).
- 2-Oxoglutarate + L-Aspartate -> L-Glutamate + Oxaloacetate in the mitochondrion. aspartate aminotransferase, mitochondrial (EC 2.6.1.1), encoded by GENE4066933 or GENE4066933 or GENE4066933 or GENE4064466 or GENE4064590 or GENE4067454.
- L-Malate + NADP+ -> CO2 + NADPH + Pyruvate in the chloroplast. malate dehydrogenase (oxaloacetate decarboxylating) (NADP+), no gene assigned.
- ATP + Phosphate + Pyruvate -> AMP + Phosphoenolpyruvate + Diphosphate in the chloroplast. pyruvate phosphate dikinase (EC 2.7.9.1), encoded by GENE4062286 or GENE4062286.